Murein Recycling in Escherichia coli O104:H4 (genome 1038927.40)
Subsystem of BiGGr 1038927_40, a genome-scale metabolic model of Escherichia coli O104:H4 (genome 1038927.40). It holds 5 reactions and 5 genes.
The model file names no subsystems; reactions are grouped by the subsystem or pathway that their identifiers have in BiGG, VMH, KEGG or MetaCyc, so a group may be only a fragment of its pathway.

reaction | equation | compartment | EC | gene rule | PMID
ACGAMK: N-acetylglucosamine kinase | N-acetyl-D-glucosamine + ATP(4-) => N-acetyl-D-glucosamine 6-phosphate(2-) + ADP(3-) + hydron | cytosol | 2.7.1.59 | IBJIGOLK_05185 | -
ALAGLUE: L-alanyl-gamma-glutamate epimerase | L-alanyl-D-glutamate(1-) <=> L-alanyl-L-glutamate(1-) | cytosol | 5.1.1.20 | IBJIGOLK_00338 | -
LALGP: L-alanyl-gamma-L-glutamate peptidase | L-alanyl-L-glutamate(1-) + water => L-alanine + L-glutamate(1-) | cytosol | 3.4.13.18 | IBJIGOLK_04111 | -
ANHMK: 1,6-anhydrous-N-Acetylmuramate kinase | 1,6-anhydro-N-acetyl-beta-muramate + ATP(4-) + water => N-acetyl-beta-muramate 6-phosphate + ADP(3-) + hydron | cytosol | - | IBJIGOLK_00668 | -
ALAALAD: D-alanine-D-alanine dipeptidase | D-alanyl-D-alanine zwitterion + water => 2 D-alanine | cytosol | 3.4.13.22 | IBJIGOLK_00465 | -